# Thiamine metabolism - Helicobacter pylori HUP-B14
KEGG pathway hcn00730
Organism: Helicobacter pylori HUP-B14 (Prokaryotes > Bacteria > Campylobacterota > Helicobacter)
Projected from a reference pathway through KEGG orthologs, so not all of it need apply to this organism.
Class: Metabolism > Metabolism of cofactors and vitamins

Thiamine salvage pathway, HMP/HET => TMP (module M00899, complete in this genome)
1) 5-(2-Hydroxyethyl)-4-methylthiazole => 4-Methyl-5-(2-phosphooxyethyl)thiazole. ATP + 5-(2-Hydroxyethyl)-4-methylthiazole <=> ADP + 4-Methyl-5-(2-phosphooxyethyl)thiazole (R04448, EC 2.7.1.50). Catalysed by hydroxyethylthiazole kinase: HPB14_02440.
2) New starting compound: 4-Amino-5-hydroxymethyl-2-methylpyrimidine => 4-Amino-2-methyl-5-(phosphooxymethyl)pyrimidine. ATP + 4-Amino-5-hydroxymethyl-2-methylpyrimidine <=> ADP + 4-Amino-2-methyl-5-(phosphooxymethyl)pyrimidine (R03471, EC 2.7.1.49). Catalysed by hydroxymethylpyrimidine/phosphomethylpyrimidine kinase: HPB14_02445.
3) 4-Amino-2-methyl-5-(phosphooxymethyl)pyrimidine => 4-Amino-5-hydroxymethyl-2-methylpyrimidine diphosphate. ATP + 4-Amino-2-methyl-5-(phosphooxymethyl)pyrimidine <=> ADP + 4-Amino-5-hydroxymethyl-2-methylpyrimidine diphosphate (R04509, EC 2.7.4.7). Catalysed by hydroxymethylpyrimidine/phosphomethylpyrimidine kinase: HPB14_02445.
4) 4-Amino-5-hydroxymethyl-2-methylpyrimidine diphosphate + 4-Methyl-5-(2-phosphooxyethyl)thiazole => Thiamin monophosphate. 4-Amino-5-hydroxymethyl-2-methylpyrimidine diphosphate + 4-Methyl-5-(2-phosphooxyethyl)thiazole <=> Diphosphate + Thiamin monophosphate (R03223, EC 2.5.1.3). Catalysed by thiamine-phosphate pyrophosphorylase: thiE (HPB14_02450).

Further reactions
- 4-Amino-5-hydroxymethyl-2-methylpyrimidine diphosphate + 2-(2-Carboxy-4-methylthiazol-5-yl)ethyl phosphate => Thiamin monophosphate. 4-Amino-5-hydroxymethyl-2-methylpyrimidine diphosphate + 2-(2-Carboxy-4-methylthiazol-5-yl)ethyl phosphate <=> Thiamin monophosphate + Diphosphate + CO2 (R10712, EC 2.5.1.3). Catalysed by thiamine-phosphate pyrophosphorylase: thiE.
- Thiamine => Thiamin diphosphate. ATP + Thiamine <=> AMP + Thiamin diphosphate (R00619, EC 2.7.6.2). Catalysed by thiamine pyrophosphokinase: HPB14_06095.
- Thiamin diphosphate => Thiamin triphosphate. Thiamin diphosphate + ADP <=> Thiamin triphosphate + AMP (R11319, EC 2.7.4.3). Catalysed by adenylate kinase: adk (HPB14_03585).
- Thiamine => 4-Amino-5-hydroxymethyl-2-methylpyrimidine + 5-(2-Hydroxyethyl)-4-methylthiazole. Thiamine + H2O <=> 4-Amino-5-hydroxymethyl-2-methylpyrimidine + 5-(2-Hydroxyethyl)-4-methylthiazole + H+ (R02133, EC 3.5.99.2). Catalysed by thiaminase (transcriptional activator TenA): HPB14_06115.
- 4-Amino-5-aminomethyl-2-methylpyrimidine => 4-Amino-5-hydroxymethyl-2-methylpyrimidine. 4-Amino-5-aminomethyl-2-methylpyrimidine + H2O <=> 4-Amino-5-hydroxymethyl-2-methylpyrimidine + Ammonia (R09993, EC 3.5.99.2). Catalysed by thiaminase (transcriptional activator TenA): HPB14_06115.
- D-Glyceraldehyde 3-phosphate + Pyruvate => 1-Deoxy-D-xylulose 5-phosphate. Pyruvate + D-Glyceraldehyde 3-phosphate <=> 1-Deoxy-D-xylulose 5-phosphate + CO2 (R05636, EC 2.2.1.7). Catalysed by 1-deoxy-D-xylulose-5-phosphate synthase: HPB14_01700.
- [Enzyme]-cysteine + L-Cysteine => [Enzyme]-S-sulfanylcysteine. [Enzyme]-cysteine + L-Cysteine <=> [Enzyme]-S-sulfanylcysteine + L-Alanine (R07460, EC 2.8.1.7). Catalysed by cysteine desulfurase: HPB14_01080.

Compounds on the reference map, across all species
NAD+; Pyridoxal phosphate; Pyruvate; Glycine; Thiamin diphosphate; L-Tyrosine; L-Cysteine; D-Glyceraldehyde 3-phosphate; Thiamine; Thiamin monophosphate; 4-Amino-5-hydroxymethyl-2-methylpyrimidine; Thiamine acetic acid; Thiamin triphosphate; Aminoimidazole ribotide; 5-(2-Hydroxyethyl)-4-methylthiazole; 4-Methyl-5-(2-phosphooxyethyl)thiazole; 4-Amino-2-methyl-5-(phosphooxymethyl)pyrimidine; 4-Amino-5-hydroxymethyl-2-methylpyrimidine diphosphate; Thiamine aldehyde; 1-Deoxy-D-xylulose 5-phosphate; Iminoglycine; Sulfur-carrier protein; [Enzyme]-cysteine; [Enzyme]-S-sulfanylcysteine; Adenylyl-[sulfur-carrier protein]; Thiocarboxy-[sulfur-carrier protein]; N-Formyl-4-amino-5-aminomethyl-2-methylpyrimidine; 2-[(2R,5Z)-2-Carboxy-4-methylthiazol-5(2H)-ylidene]ethyl phosphate; 2-(2-Carboxy-4-methylthiazol-5-yl)ethyl phosphate; 4-Amino-5-aminomethyl-2-methylpyrimidine; ADP-5-ethyl-4-methylthiazole-2-carboxylate

Modules complete in this genome
- Thiamine salvage pathway, HMP/HET => TMP (M00899)

Related pathways
- Glycolysis / Gluconeogenesis; Purine metabolism; Glycine, serine and threonine metabolism; Cysteine and methionine metabolism; Phenylalanine, tyrosine and tryptophan biosynthesis; Vitamin B6 metabolism
